One subsystem of Mus musculus (SchroederLabWSU/ecMMU1868-TPS), a genome-scale metabolic model of Mus musculus: 6163 reactions and 291 genes (part 26 of 33).

4631. HMR 0300
   8Z,11Z-Eicosadienoic Acid [extracellular] => 8Z,11Z-Eicosadienoic Acid [cytoplasm]
   Genes: Fabp12

4632. HMR 0300
   8Z,11Z-Eicosadienoic Acid [extracellular] => 8Z,11Z-Eicosadienoic Acid [cytoplasm]
   Genes: Fabp9

4633. HMR 0300
   8Z,11Z-Eicosadienoic Acid [extracellular] => 8Z,11Z-Eicosadienoic Acid [cytoplasm]
   Genes: Fabp3

4634. HMR 0300
   8Z,11Z-Eicosadienoic Acid [extracellular] => 8Z,11Z-Eicosadienoic Acid [cytoplasm]
   Genes: Slc27a1

4635. HMR 0300
   8Z,11Z-Eicosadienoic Acid [extracellular] => 8Z,11Z-Eicosadienoic Acid [cytoplasm]
   Genes: Cd36

4636. HMR 0300
   8Z,11Z-Eicosadienoic Acid [extracellular] => 8Z,11Z-Eicosadienoic Acid [cytoplasm]
   Genes: Slc27a3

4637. HMR 0300
   8Z,11Z-Eicosadienoic Acid [extracellular] => 8Z,11Z-Eicosadienoic Acid [cytoplasm]
   Genes: Fabp2

4638. HMR 0300
   8Z,11Z-Eicosadienoic Acid [extracellular] => 8Z,11Z-Eicosadienoic Acid [cytoplasm]
   Genes: Fabp1

4639. HMR 0300
   8Z,11Z-Eicosadienoic Acid [extracellular] => 8Z,11Z-Eicosadienoic Acid [cytoplasm]
   Genes: Fabp7

4640. HMR 0300
   8Z,11Z-Eicosadienoic Acid [extracellular] => 8Z,11Z-Eicosadienoic Acid [cytoplasm]
   Genes: Fabp5

4641. HMR 0304
   5Z,8Z,11Z-Eicosatrienoic Acid [extracellular] => 5Z,8Z,11Z-Eicosatrienoic Acid [cytoplasm]
   Genes: Slc27a6

4642. HMR 0307
   5Z,8Z,11Z-Eicosatrienoic Acid [cytoplasm] + ATP [cytoplasm] + H2O [cytoplasm] => 5Z,8Z,11Z-Eicosatrienoic Acid [extracellular] + ADP [cytoplasm] + H+ [cytoplasm] + Orthophosphate [cytoplasm]
   Genes: Abca1

4643. HMR 0304
   5Z,8Z,11Z-Eicosatrienoic Acid [extracellular] => 5Z,8Z,11Z-Eicosatrienoic Acid [cytoplasm]
   Genes: Slc27a4

4644. HMR 0304
   5Z,8Z,11Z-Eicosatrienoic Acid [extracellular] => 5Z,8Z,11Z-Eicosatrienoic Acid [cytoplasm]
   Genes: Fabp6

4645. HMR 0304
   5Z,8Z,11Z-Eicosatrienoic Acid [extracellular] => 5Z,8Z,11Z-Eicosatrienoic Acid [cytoplasm]
   Genes: Fabp4

4646. HMR 0304
   5Z,8Z,11Z-Eicosatrienoic Acid [extracellular] => 5Z,8Z,11Z-Eicosatrienoic Acid [cytoplasm]
   Genes: Fabp12

4647. HMR 0304
   5Z,8Z,11Z-Eicosatrienoic Acid [extracellular] => 5Z,8Z,11Z-Eicosatrienoic Acid [cytoplasm]
   Genes: Fabp9

4648. HMR 0304
   5Z,8Z,11Z-Eicosatrienoic Acid [extracellular] => 5Z,8Z,11Z-Eicosatrienoic Acid [cytoplasm]
   Genes: Fabp3

4649. HMR 0304
   5Z,8Z,11Z-Eicosatrienoic Acid [extracellular] => 5Z,8Z,11Z-Eicosatrienoic Acid [cytoplasm]
   Genes: Slc27a1

4650. HMR 0304
   5Z,8Z,11Z-Eicosatrienoic Acid [extracellular] => 5Z,8Z,11Z-Eicosatrienoic Acid [cytoplasm]
   Genes: Cd36

4651. HMR 0304
   5Z,8Z,11Z-Eicosatrienoic Acid [extracellular] => 5Z,8Z,11Z-Eicosatrienoic Acid [cytoplasm]
   Genes: Slc27a3

4652. HMR 0304
   5Z,8Z,11Z-Eicosatrienoic Acid [extracellular] => 5Z,8Z,11Z-Eicosatrienoic Acid [cytoplasm]
   Genes: Fabp2

4653. HMR 0304
   5Z,8Z,11Z-Eicosatrienoic Acid [extracellular] => 5Z,8Z,11Z-Eicosatrienoic Acid [cytoplasm]
   Genes: Fabp1

4654. HMR 0304
   5Z,8Z,11Z-Eicosatrienoic Acid [extracellular] => 5Z,8Z,11Z-Eicosatrienoic Acid [cytoplasm]
   Genes: Fabp7

4655. HMR 0304
   5Z,8Z,11Z-Eicosatrienoic Acid [extracellular] => 5Z,8Z,11Z-Eicosatrienoic Acid [cytoplasm]
   Genes: Fabp5

4656. HMR 0308
   Heneicosanoic Acid [extracellular] => Heneicosanoic Acid [cytoplasm]
   Genes: Slc27a6

4657. HMR 0311
   Heneicosanoic Acid [cytoplasm] + ATP [cytoplasm] + H2O [cytoplasm] => Heneicosanoic Acid [extracellular] + ADP [cytoplasm] + H+ [cytoplasm] + Orthophosphate [cytoplasm]
   Genes: Abca1

4658. HMR 0308
   Heneicosanoic Acid [extracellular] => Heneicosanoic Acid [cytoplasm]
   Genes: Slc27a4

4659. HMR 0308
   Heneicosanoic Acid [extracellular] => Heneicosanoic Acid [cytoplasm]
   Genes: Fabp6

4660. HMR 0308
   Heneicosanoic Acid [extracellular] => Heneicosanoic Acid [cytoplasm]
   Genes: Fabp4

4661. HMR 0308
   Heneicosanoic Acid [extracellular] => Heneicosanoic Acid [cytoplasm]
   Genes: Fabp12

4662. HMR 0308
   Heneicosanoic Acid [extracellular] => Heneicosanoic Acid [cytoplasm]
   Genes: Fabp9

4663. HMR 0308
   Heneicosanoic Acid [extracellular] => Heneicosanoic Acid [cytoplasm]
   Genes: Fabp3

4664. HMR 0308
   Heneicosanoic Acid [extracellular] => Heneicosanoic Acid [cytoplasm]
   Genes: Slc27a1

4665. HMR 0308
   Heneicosanoic Acid [extracellular] => Heneicosanoic Acid [cytoplasm]
   Genes: Cd36

4666. HMR 0308
   Heneicosanoic Acid [extracellular] => Heneicosanoic Acid [cytoplasm]
   Genes: Slc27a3

4667. HMR 0308
   Heneicosanoic Acid [extracellular] => Heneicosanoic Acid [cytoplasm]
   Genes: Fabp2

4668. HMR 0308
   Heneicosanoic Acid [extracellular] => Heneicosanoic Acid [cytoplasm]
   Genes: Fabp1

4669. HMR 0308
   Heneicosanoic Acid [extracellular] => Heneicosanoic Acid [cytoplasm]
   Genes: Fabp7

4670. HMR 0308
   Heneicosanoic Acid [extracellular] => Heneicosanoic Acid [cytoplasm]
   Genes: Fabp5

4671. HMR 0322
   11Z-Docosenoic Acid [extracellular] => 11Z-Docosenoic Acid [cytoplasm]
   Genes: Slc27a6

4672. HMR 0325
   11Z-Docosenoic Acid [cytoplasm] + ATP [cytoplasm] + H2O [cytoplasm] => 11Z-Docosenoic Acid [extracellular] + ADP [cytoplasm] + H+ [cytoplasm] + Orthophosphate [cytoplasm]
   Genes: Abca1

4673. HMR 0322
   11Z-Docosenoic Acid [extracellular] => 11Z-Docosenoic Acid [cytoplasm]
   Genes: Slc27a4

4674. HMR 0322
   11Z-Docosenoic Acid [extracellular] => 11Z-Docosenoic Acid [cytoplasm]
   Genes: Fabp6

4675. HMR 0322
   11Z-Docosenoic Acid [extracellular] => 11Z-Docosenoic Acid [cytoplasm]
   Genes: Fabp4

4676. HMR 0322
   11Z-Docosenoic Acid [extracellular] => 11Z-Docosenoic Acid [cytoplasm]
   Genes: Fabp12

4677. HMR 0322
   11Z-Docosenoic Acid [extracellular] => 11Z-Docosenoic Acid [cytoplasm]
   Genes: Fabp9

4678. HMR 0322
   11Z-Docosenoic Acid [extracellular] => 11Z-Docosenoic Acid [cytoplasm]
   Genes: Fabp3

4679. HMR 0322
   11Z-Docosenoic Acid [extracellular] => 11Z-Docosenoic Acid [cytoplasm]
   Genes: Slc27a1

4680. HMR 0322
   11Z-Docosenoic Acid [extracellular] => 11Z-Docosenoic Acid [cytoplasm]
   Genes: Cd36

4681. HMR 0322
   11Z-Docosenoic Acid [extracellular] => 11Z-Docosenoic Acid [cytoplasm]
   Genes: Slc27a3

4682. HMR 0322
   11Z-Docosenoic Acid [extracellular] => 11Z-Docosenoic Acid [cytoplasm]
   Genes: Fabp2

4683. HMR 0322
   11Z-Docosenoic Acid [extracellular] => 11Z-Docosenoic Acid [cytoplasm]
   Genes: Fabp1

4684. HMR 0322
   11Z-Docosenoic Acid [extracellular] => 11Z-Docosenoic Acid [cytoplasm]
   Genes: Fabp7

4685. HMR 0322
   11Z-Docosenoic Acid [extracellular] => 11Z-Docosenoic Acid [cytoplasm]
   Genes: Fabp5

4686. HMR 0326
   Tricosanoic Acid [extracellular] => Tricosanoic Acid [cytoplasm]
   Genes: Slc27a6

4687. HMR 0329
   Tricosanoic Acid [cytoplasm] + ATP [cytoplasm] + H2O [cytoplasm] => Tricosanoic Acid [extracellular] + ADP [cytoplasm] + H+ [cytoplasm] + Orthophosphate [cytoplasm]
   Genes: Abca1

4688. HMR 0326
   Tricosanoic Acid [extracellular] => Tricosanoic Acid [cytoplasm]
   Genes: Slc27a4

4689. HMR 0326
   Tricosanoic Acid [extracellular] => Tricosanoic Acid [cytoplasm]
   Genes: Fabp6

4690. HMR 0326
   Tricosanoic Acid [extracellular] => Tricosanoic Acid [cytoplasm]
   Genes: Fabp4

4691. HMR 0326
   Tricosanoic Acid [extracellular] => Tricosanoic Acid [cytoplasm]
   Genes: Fabp12

4692. HMR 0326
   Tricosanoic Acid [extracellular] => Tricosanoic Acid [cytoplasm]
   Genes: Fabp9

4693. HMR 0326
   Tricosanoic Acid [extracellular] => Tricosanoic Acid [cytoplasm]
   Genes: Fabp3

4694. HMR 0326
   Tricosanoic Acid [extracellular] => Tricosanoic Acid [cytoplasm]
   Genes: Slc27a1

4695. HMR 0326
   Tricosanoic Acid [extracellular] => Tricosanoic Acid [cytoplasm]
   Genes: Cd36

4696. HMR 0326
   Tricosanoic Acid [extracellular] => Tricosanoic Acid [cytoplasm]
   Genes: Slc27a3

4697. HMR 0326
   Tricosanoic Acid [extracellular] => Tricosanoic Acid [cytoplasm]
   Genes: Fabp2

4698. HMR 0326
   Tricosanoic Acid [extracellular] => Tricosanoic Acid [cytoplasm]
   Genes: Fabp1

4699. HMR 0326
   Tricosanoic Acid [extracellular] => Tricosanoic Acid [cytoplasm]
   Genes: Fabp7

4700. HMR 0326
   Tricosanoic Acid [extracellular] => Tricosanoic Acid [cytoplasm]
   Genes: Fabp5

4701. HMR 0344
   17Z-Hexacosenoic Acid [extracellular] => 17Z-Hexacosenoic Acid [cytoplasm]
   Genes: Slc27a6

4702. HMR 0347
   17Z-Hexacosenoic Acid [cytoplasm] + ATP [cytoplasm] + H2O [cytoplasm] => 17Z-Hexacosenoic Acid [extracellular] + ADP [cytoplasm] + H+ [cytoplasm] + Orthophosphate [cytoplasm]
   Genes: Abca1

4703. HMR 0344
   17Z-Hexacosenoic Acid [extracellular] => 17Z-Hexacosenoic Acid [cytoplasm]
   Genes: Slc27a4

4704. HMR 0344
   17Z-Hexacosenoic Acid [extracellular] => 17Z-Hexacosenoic Acid [cytoplasm]
   Genes: Fabp6

4705. HMR 0344
   17Z-Hexacosenoic Acid [extracellular] => 17Z-Hexacosenoic Acid [cytoplasm]
   Genes: Fabp4

4706. HMR 0344
   17Z-Hexacosenoic Acid [extracellular] => 17Z-Hexacosenoic Acid [cytoplasm]
   Genes: Fabp12

4707. HMR 0344
   17Z-Hexacosenoic Acid [extracellular] => 17Z-Hexacosenoic Acid [cytoplasm]
   Genes: Fabp9

4708. HMR 0344
   17Z-Hexacosenoic Acid [extracellular] => 17Z-Hexacosenoic Acid [cytoplasm]
   Genes: Fabp3

4709. HMR 0344
   17Z-Hexacosenoic Acid [extracellular] => 17Z-Hexacosenoic Acid [cytoplasm]
   Genes: Slc27a1

4710. HMR 0344
   17Z-Hexacosenoic Acid [extracellular] => 17Z-Hexacosenoic Acid [cytoplasm]
   Genes: Cd36

4711. HMR 0344
   17Z-Hexacosenoic Acid [extracellular] => 17Z-Hexacosenoic Acid [cytoplasm]
   Genes: Slc27a3

4712. HMR 0344
   17Z-Hexacosenoic Acid [extracellular] => 17Z-Hexacosenoic Acid [cytoplasm]
   Genes: Fabp2

4713. HMR 0344
   17Z-Hexacosenoic Acid [extracellular] => 17Z-Hexacosenoic Acid [cytoplasm]
   Genes: Fabp1

4714. HMR 0344
   17Z-Hexacosenoic Acid [extracellular] => 17Z-Hexacosenoic Acid [cytoplasm]
   Genes: Fabp7

4715. HMR 0344
   17Z-Hexacosenoic Acid [extracellular] => 17Z-Hexacosenoic Acid [cytoplasm]
   Genes: Fabp5

4716. HMR 0363
   ATP [cytoplasm] + H2O [cytoplasm] + Timnodonic Acid C20:5, N-3 [cytoplasm] => ADP [cytoplasm] + H+ [cytoplasm] + Orthophosphate [cytoplasm] + Timnodonic Acid C20:5, N-3 [extracellular]
   Genes: Abca1

4717. Fatty acid transport via diffusion
   Timnodonic Acid C20:5, N-3 [extracellular] => Timnodonic Acid C20:5, N-3 [cytoplasm]
   MetaNetX MNXR104905

4718. Fatty acid transport via diffusion (reversible)
   Timnodonic Acid C20:5, N-3 [cytoplasm] => Timnodonic Acid C20:5, N-3 [extracellular]
   MetaNetX MNXR104905

4719. HMR 0371
   ATP [cytoplasm] + H2O [cytoplasm] + 9Z,12Z,15Z,18Z,21Z-Tetracosapentaenoic Acid [cytoplasm] => ADP [cytoplasm] + H+ [cytoplasm] + Orthophosphate [cytoplasm] + 9Z,12Z,15Z,18Z,21Z-Tetracosapentaenoic Acid [extracellular]
   Genes: Abca1

4720. Fatty acid transport via diffusion
   9Z,12Z,15Z,18Z,21Z-Tetracosapentaenoic Acid [extracellular] => 9Z,12Z,15Z,18Z,21Z-Tetracosapentaenoic Acid [cytoplasm]
   MetaNetX MNXR104787

4721. Fatty acid transport via diffusion (reversible)
   9Z,12Z,15Z,18Z,21Z-Tetracosapentaenoic Acid [cytoplasm] => 9Z,12Z,15Z,18Z,21Z-Tetracosapentaenoic Acid [extracellular]
   MetaNetX MNXR104787

4722. HMR 0375
   ATP [cytoplasm] + H2O [cytoplasm] + 6Z,9Z,12Z,15Z,18Z,21Z-Tetracosahexaenoic Acid [cytoplasm] => ADP [cytoplasm] + H+ [cytoplasm] + Orthophosphate [cytoplasm] + 6Z,9Z,12Z,15Z,18Z,21Z-Tetracosahexaenoic Acid [extracellular]
   Genes: Abca1

4723. Fatty acid transport via diffusion
   6Z,9Z,12Z,15Z,18Z,21Z-Tetracosahexaenoic Acid [extracellular] => 6Z,9Z,12Z,15Z,18Z,21Z-Tetracosahexaenoic Acid [cytoplasm]
   MetaNetX MNXR104783

4724. Fatty acid transport via diffusion (reversible)
   6Z,9Z,12Z,15Z,18Z,21Z-Tetracosahexaenoic Acid [cytoplasm] => 6Z,9Z,12Z,15Z,18Z,21Z-Tetracosahexaenoic Acid [extracellular]
   MetaNetX MNXR104783

4725. HMR 0380
   11Z,14Z,17Z-Eicosatrienoic Acid [extracellular] => 11Z,14Z,17Z-Eicosatrienoic Acid [cytoplasm]
   Genes: Slc27a6

4726. HMR 0383
   11Z,14Z,17Z-Eicosatrienoic Acid [cytoplasm] + ATP [cytoplasm] + H2O [cytoplasm] => 11Z,14Z,17Z-Eicosatrienoic Acid [extracellular] + ADP [cytoplasm] + H+ [cytoplasm] + Orthophosphate [cytoplasm]
   Genes: Abca1

4727. HMR 0380
   11Z,14Z,17Z-Eicosatrienoic Acid [extracellular] => 11Z,14Z,17Z-Eicosatrienoic Acid [cytoplasm]
   Genes: Slc27a4

4728. HMR 0380
   11Z,14Z,17Z-Eicosatrienoic Acid [extracellular] => 11Z,14Z,17Z-Eicosatrienoic Acid [cytoplasm]
   Genes: Fabp6

4729. HMR 0380
   11Z,14Z,17Z-Eicosatrienoic Acid [extracellular] => 11Z,14Z,17Z-Eicosatrienoic Acid [cytoplasm]
   Genes: Fabp4

4730. HMR 0380
   11Z,14Z,17Z-Eicosatrienoic Acid [extracellular] => 11Z,14Z,17Z-Eicosatrienoic Acid [cytoplasm]
   Genes: Fabp12

4731. HMR 0380
   11Z,14Z,17Z-Eicosatrienoic Acid [extracellular] => 11Z,14Z,17Z-Eicosatrienoic Acid [cytoplasm]
   Genes: Fabp9

4732. HMR 0380
   11Z,14Z,17Z-Eicosatrienoic Acid [extracellular] => 11Z,14Z,17Z-Eicosatrienoic Acid [cytoplasm]
   Genes: Fabp3

4733. HMR 0380
   11Z,14Z,17Z-Eicosatrienoic Acid [extracellular] => 11Z,14Z,17Z-Eicosatrienoic Acid [cytoplasm]
   Genes: Slc27a1

4734. HMR 0380
   11Z,14Z,17Z-Eicosatrienoic Acid [extracellular] => 11Z,14Z,17Z-Eicosatrienoic Acid [cytoplasm]
   Genes: Cd36

4735. HMR 0380
   11Z,14Z,17Z-Eicosatrienoic Acid [extracellular] => 11Z,14Z,17Z-Eicosatrienoic Acid [cytoplasm]
   Genes: Slc27a3

4736. HMR 0380
   11Z,14Z,17Z-Eicosatrienoic Acid [extracellular] => 11Z,14Z,17Z-Eicosatrienoic Acid [cytoplasm]
   Genes: Fabp2

4737. HMR 0380
   11Z,14Z,17Z-Eicosatrienoic Acid [extracellular] => 11Z,14Z,17Z-Eicosatrienoic Acid [cytoplasm]
   Genes: Fabp1

4738. HMR 0380
   11Z,14Z,17Z-Eicosatrienoic Acid [extracellular] => 11Z,14Z,17Z-Eicosatrienoic Acid [cytoplasm]
   Genes: Fabp7

4739. HMR 0380
   11Z,14Z,17Z-Eicosatrienoic Acid [extracellular] => 11Z,14Z,17Z-Eicosatrienoic Acid [cytoplasm]
   Genes: Fabp5

4740. HMR 0384
   13Z,16Z,19Z-Docosatrienoic Acid [extracellular] => 13Z,16Z,19Z-Docosatrienoic Acid [cytoplasm]
   Genes: Slc27a6

4741. HMR 0387
   13Z,16Z,19Z-Docosatrienoic Acid [cytoplasm] + ATP [cytoplasm] + H2O [cytoplasm] => 13Z,16Z,19Z-Docosatrienoic Acid [extracellular] + ADP [cytoplasm] + H+ [cytoplasm] + Orthophosphate [cytoplasm]
   Genes: Abca1

4742. HMR 0384
   13Z,16Z,19Z-Docosatrienoic Acid [extracellular] => 13Z,16Z,19Z-Docosatrienoic Acid [cytoplasm]
   Genes: Slc27a4

4743. HMR 0384
   13Z,16Z,19Z-Docosatrienoic Acid [extracellular] => 13Z,16Z,19Z-Docosatrienoic Acid [cytoplasm]
   Genes: Fabp6

4744. HMR 0384
   13Z,16Z,19Z-Docosatrienoic Acid [extracellular] => 13Z,16Z,19Z-Docosatrienoic Acid [cytoplasm]
   Genes: Fabp4

4745. HMR 0384
   13Z,16Z,19Z-Docosatrienoic Acid [extracellular] => 13Z,16Z,19Z-Docosatrienoic Acid [cytoplasm]
   Genes: Fabp12

4746. HMR 0384
   13Z,16Z,19Z-Docosatrienoic Acid [extracellular] => 13Z,16Z,19Z-Docosatrienoic Acid [cytoplasm]
   Genes: Fabp9

4747. HMR 0384
   13Z,16Z,19Z-Docosatrienoic Acid [extracellular] => 13Z,16Z,19Z-Docosatrienoic Acid [cytoplasm]
   Genes: Fabp3

4748. HMR 0384
   13Z,16Z,19Z-Docosatrienoic Acid [extracellular] => 13Z,16Z,19Z-Docosatrienoic Acid [cytoplasm]
   Genes: Slc27a1

4749. HMR 0384
   13Z,16Z,19Z-Docosatrienoic Acid [extracellular] => 13Z,16Z,19Z-Docosatrienoic Acid [cytoplasm]
   Genes: Cd36

4750. HMR 0384
   13Z,16Z,19Z-Docosatrienoic Acid [extracellular] => 13Z,16Z,19Z-Docosatrienoic Acid [cytoplasm]
   Genes: Slc27a3

4751. HMR 0384
   13Z,16Z,19Z-Docosatrienoic Acid [extracellular] => 13Z,16Z,19Z-Docosatrienoic Acid [cytoplasm]
   Genes: Fabp2

4752. HMR 0384
   13Z,16Z,19Z-Docosatrienoic Acid [extracellular] => 13Z,16Z,19Z-Docosatrienoic Acid [cytoplasm]
   Genes: Fabp1

4753. HMR 0384
   13Z,16Z,19Z-Docosatrienoic Acid [extracellular] => 13Z,16Z,19Z-Docosatrienoic Acid [cytoplasm]
   Genes: Fabp7

4754. HMR 0384
   13Z,16Z,19Z-Docosatrienoic Acid [extracellular] => 13Z,16Z,19Z-Docosatrienoic Acid [cytoplasm]
   Genes: Fabp5

4755. HMR 0388
   10Z,13Z,16Z,19Z-Docosatetraenoic Acid [extracellular] => 10Z,13Z,16Z,19Z-Docosatetraenoic Acid [cytoplasm]
   Genes: Slc27a6

4756. HMR 0391
   10Z,13Z,16Z,19Z-Docosatetraenoic Acid [cytoplasm] + ATP [cytoplasm] + H2O [cytoplasm] => 10Z,13Z,16Z,19Z-Docosatetraenoic Acid [extracellular] + ADP [cytoplasm] + H+ [cytoplasm] + Orthophosphate [cytoplasm]
   Genes: Abca1

4757. HMR 0388
   10Z,13Z,16Z,19Z-Docosatetraenoic Acid [extracellular] => 10Z,13Z,16Z,19Z-Docosatetraenoic Acid [cytoplasm]
   Genes: Slc27a4

4758. HMR 0388
   10Z,13Z,16Z,19Z-Docosatetraenoic Acid [extracellular] => 10Z,13Z,16Z,19Z-Docosatetraenoic Acid [cytoplasm]
   Genes: Fabp6

4759. HMR 0388
   10Z,13Z,16Z,19Z-Docosatetraenoic Acid [extracellular] => 10Z,13Z,16Z,19Z-Docosatetraenoic Acid [cytoplasm]
   Genes: Fabp4

4760. HMR 0388
   10Z,13Z,16Z,19Z-Docosatetraenoic Acid [extracellular] => 10Z,13Z,16Z,19Z-Docosatetraenoic Acid [cytoplasm]
   Genes: Fabp12

4761. HMR 0388
   10Z,13Z,16Z,19Z-Docosatetraenoic Acid [extracellular] => 10Z,13Z,16Z,19Z-Docosatetraenoic Acid [cytoplasm]
   Genes: Fabp9

4762. HMR 0388
   10Z,13Z,16Z,19Z-Docosatetraenoic Acid [extracellular] => 10Z,13Z,16Z,19Z-Docosatetraenoic Acid [cytoplasm]
   Genes: Fabp3

4763. HMR 0388
   10Z,13Z,16Z,19Z-Docosatetraenoic Acid [extracellular] => 10Z,13Z,16Z,19Z-Docosatetraenoic Acid [cytoplasm]
   Genes: Slc27a1

4764. HMR 0388
   10Z,13Z,16Z,19Z-Docosatetraenoic Acid [extracellular] => 10Z,13Z,16Z,19Z-Docosatetraenoic Acid [cytoplasm]
   Genes: Cd36

4765. HMR 0388
   10Z,13Z,16Z,19Z-Docosatetraenoic Acid [extracellular] => 10Z,13Z,16Z,19Z-Docosatetraenoic Acid [cytoplasm]
   Genes: Slc27a3

4766. HMR 0388
   10Z,13Z,16Z,19Z-Docosatetraenoic Acid [extracellular] => 10Z,13Z,16Z,19Z-Docosatetraenoic Acid [cytoplasm]
   Genes: Fabp2

4767. HMR 0388
   10Z,13Z,16Z,19Z-Docosatetraenoic Acid [extracellular] => 10Z,13Z,16Z,19Z-Docosatetraenoic Acid [cytoplasm]
   Genes: Fabp1

4768. HMR 0388
   10Z,13Z,16Z,19Z-Docosatetraenoic Acid [extracellular] => 10Z,13Z,16Z,19Z-Docosatetraenoic Acid [cytoplasm]
   Genes: Fabp7

4769. HMR 0388
   10Z,13Z,16Z,19Z-Docosatetraenoic Acid [extracellular] => 10Z,13Z,16Z,19Z-Docosatetraenoic Acid [cytoplasm]
   Genes: Fabp5

4770. HMR 0392
   12Z,15Z,18Z,21Z-Tetracosatetraenoic Acid [extracellular] => 12Z,15Z,18Z,21Z-Tetracosatetraenoic Acid [cytoplasm]
   Genes: Slc27a6

4771. HMR 0395
   12Z,15Z,18Z,21Z-Tetracosatetraenoic Acid [cytoplasm] + ATP [cytoplasm] + H2O [cytoplasm] => 12Z,15Z,18Z,21Z-Tetracosatetraenoic Acid [extracellular] + ADP [cytoplasm] + H+ [cytoplasm] + Orthophosphate [cytoplasm]
   Genes: Abca1

4772. HMR 0392
   12Z,15Z,18Z,21Z-Tetracosatetraenoic Acid [extracellular] => 12Z,15Z,18Z,21Z-Tetracosatetraenoic Acid [cytoplasm]
   Genes: Slc27a4

4773. HMR 0392
   12Z,15Z,18Z,21Z-Tetracosatetraenoic Acid [extracellular] => 12Z,15Z,18Z,21Z-Tetracosatetraenoic Acid [cytoplasm]
   Genes: Fabp6

4774. HMR 0392
   12Z,15Z,18Z,21Z-Tetracosatetraenoic Acid [extracellular] => 12Z,15Z,18Z,21Z-Tetracosatetraenoic Acid [cytoplasm]
   Genes: Fabp4

4775. HMR 0392
   12Z,15Z,18Z,21Z-Tetracosatetraenoic Acid [extracellular] => 12Z,15Z,18Z,21Z-Tetracosatetraenoic Acid [cytoplasm]
   Genes: Fabp12

4776. HMR 0392
   12Z,15Z,18Z,21Z-Tetracosatetraenoic Acid [extracellular] => 12Z,15Z,18Z,21Z-Tetracosatetraenoic Acid [cytoplasm]
   Genes: Fabp9

4777. HMR 0392
   12Z,15Z,18Z,21Z-Tetracosatetraenoic Acid [extracellular] => 12Z,15Z,18Z,21Z-Tetracosatetraenoic Acid [cytoplasm]
   Genes: Fabp3

4778. HMR 0392
   12Z,15Z,18Z,21Z-Tetracosatetraenoic Acid [extracellular] => 12Z,15Z,18Z,21Z-Tetracosatetraenoic Acid [cytoplasm]
   Genes: Slc27a1

4779. HMR 0392
   12Z,15Z,18Z,21Z-Tetracosatetraenoic Acid [extracellular] => 12Z,15Z,18Z,21Z-Tetracosatetraenoic Acid [cytoplasm]
   Genes: Cd36

4780. HMR 0392
   12Z,15Z,18Z,21Z-Tetracosatetraenoic Acid [extracellular] => 12Z,15Z,18Z,21Z-Tetracosatetraenoic Acid [cytoplasm]
   Genes: Slc27a3

4781. HMR 0392
   12Z,15Z,18Z,21Z-Tetracosatetraenoic Acid [extracellular] => 12Z,15Z,18Z,21Z-Tetracosatetraenoic Acid [cytoplasm]
   Genes: Fabp2

4782. HMR 0392
   12Z,15Z,18Z,21Z-Tetracosatetraenoic Acid [extracellular] => 12Z,15Z,18Z,21Z-Tetracosatetraenoic Acid [cytoplasm]
   Genes: Fabp1

4783. HMR 0392
   12Z,15Z,18Z,21Z-Tetracosatetraenoic Acid [extracellular] => 12Z,15Z,18Z,21Z-Tetracosatetraenoic Acid [cytoplasm]
   Genes: Fabp7

4784. HMR 0392
   12Z,15Z,18Z,21Z-Tetracosatetraenoic Acid [extracellular] => 12Z,15Z,18Z,21Z-Tetracosatetraenoic Acid [cytoplasm]
   Genes: Fabp5

4785. HMR 0419
   ATP [cytoplasm] + H2O [cytoplasm] + 9Z,12Z,15Z,18Z-Tetracosatetraenoic Acid [cytoplasm] => ADP [cytoplasm] + H+ [cytoplasm] + Orthophosphate [cytoplasm] + 9Z,12Z,15Z,18Z-Tetracosatetraenoic Acid [extracellular]
   Genes: Abca1

4786. Fatty acid transport via diffusion
   9Z,12Z,15Z,18Z-Tetracosatetraenoic Acid [extracellular] => 9Z,12Z,15Z,18Z-Tetracosatetraenoic Acid [cytoplasm]
   MetaNetX MNXR104795

4787. Fatty acid transport via diffusion (reversible)
   9Z,12Z,15Z,18Z-Tetracosatetraenoic Acid [cytoplasm] => 9Z,12Z,15Z,18Z-Tetracosatetraenoic Acid [extracellular]
   MetaNetX MNXR104795

4788. HMR 0423
   ATP [cytoplasm] + H2O [cytoplasm] + 6Z,9Z,12Z,15Z,18Z-Tetracosapentaenoic Acid [cytoplasm] => ADP [cytoplasm] + H+ [cytoplasm] + Orthophosphate [cytoplasm] + 6Z,9Z,12Z,15Z,18Z-Tetracosapentaenoic Acid [extracellular]
   Genes: Abca1

4789. Fatty acid transport via diffusion
   6Z,9Z,12Z,15Z,18Z-Tetracosapentaenoic Acid [extracellular] => 6Z,9Z,12Z,15Z,18Z-Tetracosapentaenoic Acid [cytoplasm]
   MetaNetX MNXR104791

4790. Fatty acid transport via diffusion (reversible)
   6Z,9Z,12Z,15Z,18Z-Tetracosapentaenoic Acid [cytoplasm] => 6Z,9Z,12Z,15Z,18Z-Tetracosapentaenoic Acid [extracellular]
   MetaNetX MNXR104791

4791. HMR 0428
   11Z,14Z-Eicosadienoic Acid [extracellular] => 11Z,14Z-Eicosadienoic Acid [cytoplasm]
   Genes: Slc27a6

4792. HMR 0431
   11Z,14Z-Eicosadienoic Acid [cytoplasm] + ATP [cytoplasm] + H2O [cytoplasm] => 11Z,14Z-Eicosadienoic Acid [extracellular] + ADP [cytoplasm] + H+ [cytoplasm] + Orthophosphate [cytoplasm]
   Genes: Abca1

4793. HMR 0428
   11Z,14Z-Eicosadienoic Acid [extracellular] => 11Z,14Z-Eicosadienoic Acid [cytoplasm]
   Genes: Slc27a4

4794. HMR 0428
   11Z,14Z-Eicosadienoic Acid [extracellular] => 11Z,14Z-Eicosadienoic Acid [cytoplasm]
   Genes: Fabp6

4795. HMR 0428
   11Z,14Z-Eicosadienoic Acid [extracellular] => 11Z,14Z-Eicosadienoic Acid [cytoplasm]
   Genes: Fabp4

4796. HMR 0428
   11Z,14Z-Eicosadienoic Acid [extracellular] => 11Z,14Z-Eicosadienoic Acid [cytoplasm]
   Genes: Fabp12

4797. HMR 0428
   11Z,14Z-Eicosadienoic Acid [extracellular] => 11Z,14Z-Eicosadienoic Acid [cytoplasm]
   Genes: Fabp9

4798. HMR 0428
   11Z,14Z-Eicosadienoic Acid [extracellular] => 11Z,14Z-Eicosadienoic Acid [cytoplasm]
   Genes: Fabp3

4799. HMR 0428
   11Z,14Z-Eicosadienoic Acid [extracellular] => 11Z,14Z-Eicosadienoic Acid [cytoplasm]
   Genes: Slc27a1

4800. HMR 0428
   11Z,14Z-Eicosadienoic Acid [extracellular] => 11Z,14Z-Eicosadienoic Acid [cytoplasm]
   Genes: Cd36

4801. HMR 0428
   11Z,14Z-Eicosadienoic Acid [extracellular] => 11Z,14Z-Eicosadienoic Acid [cytoplasm]
   Genes: Slc27a3

4802. HMR 0428
   11Z,14Z-Eicosadienoic Acid [extracellular] => 11Z,14Z-Eicosadienoic Acid [cytoplasm]
   Genes: Fabp2

4803. HMR 0428
   11Z,14Z-Eicosadienoic Acid [extracellular] => 11Z,14Z-Eicosadienoic Acid [cytoplasm]
   Genes: Fabp1

4804. HMR 0428
   11Z,14Z-Eicosadienoic Acid [extracellular] => 11Z,14Z-Eicosadienoic Acid [cytoplasm]
   Genes: Fabp7

4805. HMR 0428
   11Z,14Z-Eicosadienoic Acid [extracellular] => 11Z,14Z-Eicosadienoic Acid [cytoplasm]
   Genes: Fabp5

4806. HMR 0432
   13Z,16Z-Docosadienoic Acid [extracellular] => 13Z,16Z-Docosadienoic Acid [cytoplasm]
   Genes: Slc27a6

4807. HMR 0435
   13Z,16Z-Docosadienoic Acid [cytoplasm] + ATP [cytoplasm] + H2O [cytoplasm] => 13Z,16Z-Docosadienoic Acid [extracellular] + ADP [cytoplasm] + H+ [cytoplasm] + Orthophosphate [cytoplasm]
   Genes: Abca1

4808. HMR 0432
   13Z,16Z-Docosadienoic Acid [extracellular] => 13Z,16Z-Docosadienoic Acid [cytoplasm]
   Genes: Slc27a4

4809. HMR 0432
   13Z,16Z-Docosadienoic Acid [extracellular] => 13Z,16Z-Docosadienoic Acid [cytoplasm]
   Genes: Fabp6

4810. HMR 0432
   13Z,16Z-Docosadienoic Acid [extracellular] => 13Z,16Z-Docosadienoic Acid [cytoplasm]
   Genes: Fabp4

4811. HMR 0432
   13Z,16Z-Docosadienoic Acid [extracellular] => 13Z,16Z-Docosadienoic Acid [cytoplasm]
   Genes: Fabp12

4812. HMR 0432
   13Z,16Z-Docosadienoic Acid [extracellular] => 13Z,16Z-Docosadienoic Acid [cytoplasm]
   Genes: Fabp9

4813. HMR 0432
   13Z,16Z-Docosadienoic Acid [extracellular] => 13Z,16Z-Docosadienoic Acid [cytoplasm]
   Genes: Fabp3

4814. HMR 0432
   13Z,16Z-Docosadienoic Acid [extracellular] => 13Z,16Z-Docosadienoic Acid [cytoplasm]
   Genes: Slc27a1

4815. HMR 0432
   13Z,16Z-Docosadienoic Acid [extracellular] => 13Z,16Z-Docosadienoic Acid [cytoplasm]
   Genes: Cd36

4816. HMR 0432
   13Z,16Z-Docosadienoic Acid [extracellular] => 13Z,16Z-Docosadienoic Acid [cytoplasm]
   Genes: Slc27a3

4817. HMR 0432
   13Z,16Z-Docosadienoic Acid [extracellular] => 13Z,16Z-Docosadienoic Acid [cytoplasm]
   Genes: Fabp2

4818. HMR 0432
   13Z,16Z-Docosadienoic Acid [extracellular] => 13Z,16Z-Docosadienoic Acid [cytoplasm]
   Genes: Fabp1

4819. HMR 0432
   13Z,16Z-Docosadienoic Acid [extracellular] => 13Z,16Z-Docosadienoic Acid [cytoplasm]
   Genes: Fabp7

4820. HMR 0432
   13Z,16Z-Docosadienoic Acid [extracellular] => 13Z,16Z-Docosadienoic Acid [cytoplasm]
   Genes: Fabp5

4821. HMR 0436
   10Z,13Z,16Z-Docosatriynoic Acid [extracellular] => 10Z,13Z,16Z-Docosatriynoic Acid [cytoplasm]
   Genes: Slc27a6

4822. HMR 0439
   10Z,13Z,16Z-Docosatriynoic Acid [cytoplasm] + ATP [cytoplasm] + H2O [cytoplasm] => 10Z,13Z,16Z-Docosatriynoic Acid [extracellular] + ADP [cytoplasm] + H+ [cytoplasm] + Orthophosphate [cytoplasm]
   Genes: Abca1

4823. HMR 0436
   10Z,13Z,16Z-Docosatriynoic Acid [extracellular] => 10Z,13Z,16Z-Docosatriynoic Acid [cytoplasm]
   Genes: Slc27a4

4824. HMR 0436
   10Z,13Z,16Z-Docosatriynoic Acid [extracellular] => 10Z,13Z,16Z-Docosatriynoic Acid [cytoplasm]
   Genes: Fabp6

4825. HMR 0436
   10Z,13Z,16Z-Docosatriynoic Acid [extracellular] => 10Z,13Z,16Z-Docosatriynoic Acid [cytoplasm]
   Genes: Fabp4

4826. HMR 0436
   10Z,13Z,16Z-Docosatriynoic Acid [extracellular] => 10Z,13Z,16Z-Docosatriynoic Acid [cytoplasm]
   Genes: Fabp12

4827. HMR 0436
   10Z,13Z,16Z-Docosatriynoic Acid [extracellular] => 10Z,13Z,16Z-Docosatriynoic Acid [cytoplasm]
   Genes: Fabp9

4828. HMR 0436
   10Z,13Z,16Z-Docosatriynoic Acid [extracellular] => 10Z,13Z,16Z-Docosatriynoic Acid [cytoplasm]
   Genes: Fabp3

4829. HMR 0436
   10Z,13Z,16Z-Docosatriynoic Acid [extracellular] => 10Z,13Z,16Z-Docosatriynoic Acid [cytoplasm]
   Genes: Slc27a1

4830. HMR 0436
   10Z,13Z,16Z-Docosatriynoic Acid [extracellular] => 10Z,13Z,16Z-Docosatriynoic Acid [cytoplasm]
   Genes: Cd36

4831. HMR 0436
   10Z,13Z,16Z-Docosatriynoic Acid [extracellular] => 10Z,13Z,16Z-Docosatriynoic Acid [cytoplasm]
   Genes: Slc27a3

4832. HMR 0436
   10Z,13Z,16Z-Docosatriynoic Acid [extracellular] => 10Z,13Z,16Z-Docosatriynoic Acid [cytoplasm]
   Genes: Fabp2

4833. HMR 0436
   10Z,13Z,16Z-Docosatriynoic Acid [extracellular] => 10Z,13Z,16Z-Docosatriynoic Acid [cytoplasm]
   Genes: Fabp1

4834. HMR 0436
   10Z,13Z,16Z-Docosatriynoic Acid [extracellular] => 10Z,13Z,16Z-Docosatriynoic Acid [cytoplasm]
   Genes: Fabp7

4835. HMR 0436
   10Z,13Z,16Z-Docosatriynoic Acid [extracellular] => 10Z,13Z,16Z-Docosatriynoic Acid [cytoplasm]
   Genes: Fabp5

4836. HMR 0469
   ATP [cytoplasm] + H2O [cytoplasm] + Phosphatidylethanolamine [cytoplasm] => ADP [cytoplasm] + H+ [cytoplasm] + Phosphatidylethanolamine [extracellular] + Orthophosphate [cytoplasm]

4837. Phosphatidylethanolamine flippase
   ATP [cytoplasm] + H2O [cytoplasm] + Phosphatidylethanolamine [extracellular] => ADP [cytoplasm] + H+ [cytoplasm] + Phosphatidylethanolamine [cytoplasm] + Orthophosphate [cytoplasm]
   Genes: Atp8a1
   MetaNetX MNXR102477

4838. Phosphatidylethanolamine Transport (reversible)
   Phosphatidylethanolamine [cytoplasm] => Phosphatidylethanolamine [extracellular]
   MetaNetX MNXR102505

4839. Phosphatidylethanolamine flippase
   ATP [cytoplasm] + H2O [cytoplasm] + Phosphatidylethanolamine [extracellular] => ADP [cytoplasm] + H+ [cytoplasm] + Phosphatidylethanolamine [cytoplasm] + Orthophosphate [cytoplasm]
   Genes: Atp10a
   MetaNetX MNXR102477

4840. Phosphatidylethanolamine flippase
   ATP [cytoplasm] + H2O [cytoplasm] + Phosphatidylethanolamine [extracellular] => ADP [cytoplasm] + H+ [cytoplasm] + Phosphatidylethanolamine [cytoplasm] + Orthophosphate [cytoplasm]
   Genes: Abcb4
   MetaNetX MNXR102477

4841. Phosphatidylethanolamine Transport
   Phosphatidylethanolamine [extracellular] => Phosphatidylethanolamine [cytoplasm]
   MetaNetX MNXR102505

4842. HMR 7898
   Iinosine-5'-Triphosphate [cytoplasm] => Iinosine-5'-Triphosphate [extracellular]

4843. HMR 7898 (reversible)
   Iinosine-5'-Triphosphate [extracellular] => Iinosine-5'-Triphosphate [cytoplasm]

4844. HMR 7900
   Deoxyinosine-5'-Triphosphate [cytoplasm] => Deoxyinosine-5'-Triphosphate [extracellular]

4845. HMR 7900 (reversible)
   Deoxyinosine-5'-Triphosphate [extracellular] => Deoxyinosine-5'-Triphosphate [cytoplasm]

4846. HMR 7906
   Dihydroneopterin [cytoplasm] => Dihydroneopterin [extracellular]

4847. HMR 7906 (reversible)
   Dihydroneopterin [extracellular] => Dihydroneopterin [cytoplasm]

4848. HMR 8023
   Peptidyl-L-Lysine [cytoplasm] => Peptidyl-L-Lysine [extracellular]

4849. HMR 8023 (reversible)
   Peptidyl-L-Lysine [extracellular] => Peptidyl-L-Lysine [cytoplasm]

4850. HMR 8056
   Hydroxy Nifedipine [cytoplasm] => Hydroxy Nifedipine [extracellular]

4851. HMR 8056 (reversible)
   Hydroxy Nifedipine [extracellular] => Hydroxy Nifedipine [cytoplasm]

4852. HMR 8374
   Chitin [cytoplasm] => Chitin [extracellular]

4853. HMR 8374 (reversible)
   Chitin [extracellular] => Chitin [cytoplasm]

4854. HMR 8567
   Maltodecaose [cytoplasm] => Maltodecaose [extracellular]

4855. HMR 8567 (reversible)
   Maltodecaose [extracellular] => Maltodecaose [cytoplasm]

4856. HMR 9175
   Itaconic Acid [cytoplasm] => Itaconic Acid [extracellular]

4857. HMR 9175 (reversible)
   Itaconic Acid [extracellular] => Itaconic Acid [cytoplasm]

4858. HMR 9180
   D-Ornithine [cytoplasm] => D-Ornithine [extracellular]

4859. HMR 9180 (reversible)
   D-Ornithine [extracellular] => D-Ornithine [cytoplasm]

4860. Transport of Ornithine, Extracellular Space
   H+ [extracellular] + D-Ornithine [cytoplasm] => H+ [cytoplasm] + D-Ornithine [extracellular]

4861. Transport of Ornithine, Extracellular Space (reversible)
   H+ [cytoplasm] + D-Ornithine [extracellular] => H+ [extracellular] + D-Ornithine [cytoplasm]

4862. HMR 9184
   Adenosine-5'-Diphosphate-D-Mannose [cytoplasm] => Adenosine-5'-Diphosphate-D-Mannose [extracellular]

4863. HMR 9184 (reversible)
   Adenosine-5'-Diphosphate-D-Mannose [extracellular] => Adenosine-5'-Diphosphate-D-Mannose [cytoplasm]

4864. HMR 9185
   D-Ribulose [cytoplasm] => D-Ribulose [extracellular]

4865. HMR 9185 (reversible)
   D-Ribulose [extracellular] => D-Ribulose [cytoplasm]

4866. HMR 9187
   D-Glucose 1,6-Bisphosphate [cytoplasm] => D-Glucose 1,6-Bisphosphate [extracellular]

4867. HMR 9187 (reversible)
   D-Glucose 1,6-Bisphosphate [extracellular] => D-Glucose 1,6-Bisphosphate [cytoplasm]

4868. HMR 9188
   Hyodesoxycholic Acid [cytoplasm] => Hyodesoxycholic Acid [extracellular]

4869. HMR 9188 (reversible)
   Hyodesoxycholic Acid [extracellular] => Hyodesoxycholic Acid [cytoplasm]

4870. Bile salt transport (hyodeoxycholic acid)
   Hyodesoxycholic Acid [cytoplasm] => Hyodesoxycholic Acid [endoplasmic_reticulum]

4871. Bile salt transport (hyodeoxycholic acid) (reversible)
   Hyodesoxycholic Acid [endoplasmic_reticulum] => Hyodesoxycholic Acid [cytoplasm]

4872. HMR 9189
   Glycodeoxycholic Acid [cytoplasm] => Glycodeoxycholic Acid [extracellular]

4873. HMR 9189 (reversible)
   Glycodeoxycholic Acid [extracellular] => Glycodeoxycholic Acid [cytoplasm]

4874. HMR 9581
   Guanidine [cytoplasm] => Guanidine [extracellular]
   Genes: Slc22a3

4875. HMR 9581 (reversible)
   Guanidine [extracellular] => Guanidine [cytoplasm]
   Genes: Slc22a3

4876. HMR 9581
   Guanidine [cytoplasm] => Guanidine [extracellular]
   Genes: Slc22a1

4877. HMR 9581 (reversible)
   Guanidine [extracellular] => Guanidine [cytoplasm]
   Genes: Slc22a1

4878. HMR 9582
   Guanidine [extracellular] + H+ [extracellular] => Guanidine [cytoplasm] + H+ [cytoplasm]
   Genes: Slc47a1

4879. HMR 9582
   Guanidine [extracellular] + H+ [extracellular] => Guanidine [cytoplasm] + H+ [cytoplasm]
   Genes: Slc47a2

4880. HMR 9583
   Metformin [cytoplasm] => Metformin [extracellular]
   Genes: Slc22a2

4881. HMR 9583 (reversible)
   Metformin [extracellular] => Metformin [cytoplasm]
   Genes: Slc22a2

4882. HMR 9583
   Metformin [cytoplasm] => Metformin [extracellular]
   Genes: Slc22a1

4883. HMR 9583 (reversible)
   Metformin [extracellular] => Metformin [cytoplasm]
   Genes: Slc22a1

4884. HMR 9584
   Metformin [extracellular] + H+ [extracellular] => Metformin [cytoplasm] + H+ [cytoplasm]
   Genes: Slc47a1

4885. HMR 9584
   Metformin [extracellular] + H+ [extracellular] => Metformin [cytoplasm] + H+ [cytoplasm]
   Genes: Slc47a2

4886. HMR 9610
   Sodium [extracellular] + Succinate [extracellular] => Sodium [cytoplasm] + Succinate [cytoplasm]
   Genes: Slc13a2

4887. Succinate transport via sodium symport (reversible)
   2 Sodium [cytoplasm] + Succinate [cytoplasm] => 2 Sodium [extracellular] + Succinate [extracellular]
   Genes: Slc13a2
   MetaNetX MNXR104624

4888. Succinate transport via sodium symport
   2 Sodium [extracellular] + Succinate [extracellular] => 2 Sodium [cytoplasm] + Succinate [cytoplasm]
   Genes: Slc13a2
   MetaNetX MNXR104624

4889. Succinate transport via sodium symport
   3 Sodium [extracellular] + Succinate [extracellular] => 3 Sodium [cytoplasm] + Succinate [cytoplasm]
   Genes: Slc13a3
   MetaNetX MNXR104625

4890. HMR 9635
   Glycophosphatidylinositol (Gpi) Signal Sequence (C-Terminal Peptide) [cytoplasm] => Glycophosphatidylinositol (Gpi) Signal Sequence (C-Terminal Peptide) [extracellular]

4891. HMR 9635 (reversible)
   Glycophosphatidylinositol (Gpi) Signal Sequence (C-Terminal Peptide) [extracellular] => Glycophosphatidylinositol (Gpi) Signal Sequence (C-Terminal Peptide) [cytoplasm]

4892. HMR 9638
   4-Aminobutanal [cytoplasm] => 4-Aminobutanal [extracellular]

4893. HMR 9638 (reversible)
   4-Aminobutanal [extracellular] => 4-Aminobutanal [cytoplasm]

4894. HMR 9639
   Alloxan [cytoplasm] => Alloxan [extracellular]

4895. HMR 9639 (reversible)
   Alloxan [extracellular] => Alloxan [cytoplasm]

4896. HMR 9640
   Galactosyl Glucosyl Ceramide [cytoplasm] => Galactosyl Glucosyl Ceramide [extracellular]

4897. HMR 9640 (reversible)
   Galactosyl Glucosyl Ceramide [extracellular] => Galactosyl Glucosyl Ceramide [cytoplasm]

4898. HMR 9642
   Adenosine-5'-Diphosphate-D-Ribose 2-Phosphate [cytoplasm] => Adenosine-5'-Diphosphate-D-Ribose 2-Phosphate [extracellular]

4899. HMR 9642 (reversible)
   Adenosine-5'-Diphosphate-D-Ribose 2-Phosphate [extracellular] => Adenosine-5'-Diphosphate-D-Ribose 2-Phosphate [cytoplasm]

4900. HMR 9644
   (Gal)4 (Glc)1 (GlcNAc)3 (LFuc)2 (Cer)1 [cytoplasm] => (Gal)4 (Glc)1 (GlcNAc)3 (LFuc)2 (Cer)1 [extracellular]

4901. HMR 9644 (reversible)
   (Gal)4 (Glc)1 (GlcNAc)3 (LFuc)2 (Cer)1 [extracellular] => (Gal)4 (Glc)1 (GlcNAc)3 (LFuc)2 (Cer)1 [cytoplasm]

4902. HMR 9647
   V3(Neuac)2-Gb5Cer ((Gal)3 (GalNAc)1 (Glc)1 (Neu5Ac)2 (Cer)1) [cytoplasm] => V3(Neuac)2-Gb5Cer ((Gal)3 (GalNAc)1 (Glc)1 (Neu5Ac)2 (Cer)1) [extracellular]

4903. HMR 9647 (reversible)
   V3(Neuac)2-Gb5Cer ((Gal)3 (GalNAc)1 (Glc)1 (Neu5Ac)2 (Cer)1) [extracellular] => V3(Neuac)2-Gb5Cer ((Gal)3 (GalNAc)1 (Glc)1 (Neu5Ac)2 (Cer)1) [cytoplasm]

4904. HMR 9648
   ((N-Acetyl-D-Glucosaminyl)5-(Alpha-D-Mannosyl)2-Beta-D-Mannosyl-Diacetylchitobiosyl)-L-Asparagine (Protein) [cytoplasm] => ((N-Acetyl-D-Glucosaminyl)5-(Alpha-D-Mannosyl)2-Beta-D-Mannosyl-Diacetylchitobiosyl)-L-Asparagine (Protein) [extracellular]

4905. HMR 9648 (reversible)
   ((N-Acetyl-D-Glucosaminyl)5-(Alpha-D-Mannosyl)2-Beta-D-Mannosyl-Diacetylchitobiosyl)-L-Asparagine (Protein) [extracellular] => ((N-Acetyl-D-Glucosaminyl)5-(Alpha-D-Mannosyl)2-Beta-D-Mannosyl-Diacetylchitobiosyl)-L-Asparagine (Protein) [cytoplasm]

4906. HMR 9656
   4 Hydroxy Retinoic Acid [cytoplasm] => 4 Hydroxy Retinoic Acid [extracellular]

4907. HMR 9656 (reversible)
   4 Hydroxy Retinoic Acid [extracellular] => 4 Hydroxy Retinoic Acid [cytoplasm]

4908. HMR 9657
   2-Keto-3-Deoxy-D-Glycero-D-Galactononic Acid [cytoplasm] => 2-Keto-3-Deoxy-D-Glycero-D-Galactononic Acid [extracellular]

4909. HMR 9657 (reversible)
   2-Keto-3-Deoxy-D-Glycero-D-Galactononic Acid [extracellular] => 2-Keto-3-Deoxy-D-Glycero-D-Galactononic Acid [cytoplasm]

4910. HMR 9658
   M3Gacpail Prot Heparan Sulfate [cytoplasm] => M3Gacpail Prot Heparan Sulfate [extracellular]

4911. HMR 9658 (reversible)
   M3Gacpail Prot Heparan Sulfate [extracellular] => M3Gacpail Prot Heparan Sulfate [cytoplasm]

4912. HMR 9663
   ({[(mannosyl),(phosphoethanolaminyl)]-dimannosyl},{phosphoethanolaminyl})-mannosyl-glucosaminyl-acylphosphatidylinositol-Protein (M4B) [cytoplasm] => ({[(mannosyl),(phosphoethanolaminyl)]-dimannosyl},{phosphoethanolaminyl})-mannosyl-glucosaminyl-acylphosphatidylinositol-Protein (M4B) [extracellular]

Subsystem: Transport, extracellular